One subsystem of Path2Models BMID000000141045, a genome-scale metabolic model of Mesoplasma florum (strain ATCC 33453 / NBRC 100688 / NCTC 11704 / L1): 1 reaction and 2 genes.
The model assigns no subsystems; reactions are grouped by the KEGG pathway of their KEGG reaction, so a group may be only a fragment of its pathway. Arrows are two-way because the pipeline did not curate directions.

1. D-glyceraldehyde-3-phosphate aldose-ketose-isomerase, EC 5.3.1.1
   glycerone phosphate ⇌ D-glyceraldehyde 3-phosphate  (intracellular)
   Genes: tpiA or MetaCyc_GHIB_524_MONOMER

Genes: tpiA, MetaCyc_GHIB_524_MONOMER

Subsystem: Inositol phosphate metabolism